NP_bin_55_pep (JianfengLiu1/Biohydrogen_GEMs_iMeta): Transport
Organism: an organism or community that the file does not name
56 reactions and 25 genes.
The model file names no subsystems; reactions are grouped by the subsystem or pathway that their identifiers have in BiGG, VMH, KEGG or MetaCyc, so a group may be only a fragment of its pathway.

1. 3  AMP transport inout via proton symport
   3 AMP [extracellular space] + H+ [extracellular space] -> 3 AMP [cytosol] + H+ [cytosol]

2. 6 Phospho D gluconate transport inout via proton symport
   6-Phospho-D-gluconate [extracellular space] + H+ [extracellular space] <-> 6-Phospho-D-gluconate [cytosol] + H+ [cytosol]

3. N acetyl D mannosamine proton symport
   N-Acetyl-D-mannosamine [extracellular space] + H+ [extracellular space] -> N-Acetyl-D-mannosamine [cytosol] + H+ [cytosol]

4. L-alanine transport via ABC system
   L-Alanine [extracellular space] + ATP [cytosol] + H2O [cytosol] -> ADP [cytosol] + L-Alanine [cytosol] + H+ [cytosol] + Phosphate [cytosol]
   Genes: NP_bin_55_GM000518

5. L-aspartate transport via ABC system, EC 3.6.3.21
   L-Aspartate [extracellular space] + ATP [cytosol] + H2O [cytosol] -> ADP [cytosol] + L-Aspartate [cytosol] + H+ [cytosol] + Phosphate [cytosol]
   Genes: NP_bin_55_GM000037 or NP_bin_55_GM000518

6. L aspartate reversible transport via proton symport
   L-Aspartate [extracellular space] + H+ [extracellular space] -> L-Aspartate [cytosol] + H+ [cytosol]
   Genes: NP_bin_55_GM001356

7. Benzaldehyde transport
   Benzaldehyde [cytosol] <-> Benzaldehyde [extracellular space]

8. Citrate transport in via Ca complex
   Calcium [extracellular space] + Citrate [extracellular space] + H+ [extracellular space] -> Calcium [cytosol] + Citrate [cytosol] + H+ [cytosol]

9. CMP transport inout via proton symport
   CMP [extracellular space] + H+ [extracellular space] -> CMP [cytosol] + H+ [cytosol]

10. Cobalt (Co+2) transport via diffusion (extracellular to cytoplasm)
   Co2+ [cytosol] <-> Co2+ [extracellular space]
   Genes: NP_bin_55_GM000398 or NP_bin_55_GM000473

11. Cys Gly transport in via symport
   Cys Gly [extracellular space] + H+ [extracellular space] -> Cys Gly [cytosol] + H+ [cytosol]

12. L cystine transport via ABC system
   ATP [cytosol] + L-Cystathionine [extracellular space] + H2O [cytosol] -> ADP [cytosol] + L-Cystathionine [cytosol] + H+ [cytosol] + Phosphate [cytosol]

13. L-cysteine transport via ABC system, EC 3.6.3.21
   ATP [cytosol] + L-Cysteine [extracellular space] + H2O [cytosol] -> ADP [cytosol] + L-Cysteine [cytosol] + H+ [cytosol] + Phosphate [cytosol]
   Genes: NP_bin_55_GM000518

14. Major Facilitator(MFS) TCDB:2.A.1.14.6
   Chloride [extracellular space] <-> Chloride [cytosol]
   Genes: NP_bin_55_GM000240

15. Copper transport via ABC system, EC 3.6.3.4
   ATP [cytosol] + Copper [extracellular space] + H2O [cytosol] -> ADP [cytosol] + Copper [cytosol] + H+ [cytosol] + Phosphate [cytosol]

16. Iron (II) transport via ABC system
   ATP [cytosol] + Fe2+ [extracellular space] + H2O [cytosol] -> ADP [cytosol] + Fe2+ [cytosol] + H+ [cytosol] + Phosphate [cytosol]
   Genes: NP_bin_55_GM001351

17. Iron (III) transport via ABC system, EC 3.6.3.30
   ATP [cytosol] + Iron (Fe3+) [extracellular space] + H2O [cytosol] -> ADP [cytosol] + Iron (Fe3+) [cytosol] + H+ [cytosol] + Phosphate [cytosol]
   Genes: NP_bin_55_GM000158

18. FEexchange
   Iron (Fe3+) [extracellular space] <-> Iron (Fe3+) [cytosol]

19. Iron  III  dicitrate transport via ABC system
   ATP [cytosol] + 2 Citrate [extracellular space] + Iron (Fe3+) [extracellular space] + H2O [cytosol] -> ADP [cytosol] + 2 Citrate [cytosol] + Iron (Fe3+) [cytosol] + H+ [cytosol] + Phosphate [cytosol]
   Genes: NP_bin_55_GM001349

20. Glucose 1 phosphate transport via phosphate antiport
   D-Glucose 1-phosphate [extracellular space] + 2 Phosphate [cytosol] -> D-Glucose 1-phosphate [cytosol] + 2 Phosphate [extracellular space]

21. D-Galacturonate transport (transport mechanism unknown - evidence from biolog data)
   D-Galacturonate [extracellular space] <-> D-Galacturonate [cytosol]

22. D galactose transport in via proton symport
   D-Galactose [extracellular space] + H+ [extracellular space] -> D-Galactose [cytosol] + H+ [cytosol]
   Genes: NP_bin_55_GM000815

23. L-glutamine transport via ABC system, EC 3.6.3.21
   ATP [cytosol] + L-Glutamine [extracellular space] + H2O [cytosol] -> ADP [cytosol] + L-Glutamine [cytosol] + H+ [cytosol] + Phosphate [cytosol]
   Genes: NP_bin_55_GM000037 or NP_bin_55_GM000518 or NP_bin_55_GM000737

24. L-glutamate transport via ABC system, EC 3.6.3.21
   ATP [cytosol] + L-Glutamate [extracellular space] + H2O [cytosol] -> ADP [cytosol] + L-Glutamate [cytosol] + H+ [cytosol] + Phosphate [cytosol]
   Genes: NP_bin_55_GM000037 or NP_bin_55_GM000518

25. L glutamate transport via proton symport  reversible
   L-Glutamate [extracellular space] + H+ [extracellular space] -> L-Glutamate [cytosol] + H+ [cytosol]
   Genes: NP_bin_55_GM001356

26. Na+/glutamate symport
   L-Glutamate [extracellular space] + Sodium [extracellular space] -> L-Glutamate [cytosol] + Sodium [cytosol]
   Genes: NP_bin_55_GM001356

27. GMP transport inout via proton symport
   GMP [extracellular space] + H+ [extracellular space] -> GMP [cytosol] + H+ [cytosol]

28. Glutathione transport
   ATP [cytosol] + Reduced glutathione [extracellular space] + H2O [cytosol] -> ADP [cytosol] + Reduced glutathione [cytosol] + H+ [cytosol] + Phosphate [cytosol]
   Genes: NP_bin_55_GM000518

29. H2s transport (diffusion)
   Hydrogen sulfide [cytosol] <-> Hydrogen sulfide [extracellular space]
   Genes: none (spontaneous)

30. L-histidine transport via ABC system, EC 3.6.3.21
   ATP [cytosol] + H2O [cytosol] + L-Histidine [extracellular space] -> ADP [cytosol] + H+ [cytosol] + L-Histidine [cytosol] + Phosphate [cytosol]
   Genes: NP_bin_55_GM000518

31. L-isoleucine transport via ABC system
   ATP [cytosol] + H2O [cytosol] + L-Isoleucine [extracellular space] -> ADP [cytosol] + H+ [cytosol] + L-Isoleucine [cytosol] + Phosphate [cytosol]
   Genes: NP_bin_55_GM000518

32. Inositol transport in via ABC transport
   ATP [cytosol] + H2O [cytosol] + Myo-Inositol [extracellular space] -> ADP [cytosol] + H+ [cytosol] + Myo-Inositol [cytosol] + Phosphate [cytosol]
   Genes: NP_bin_55_GM000158

33. Potassium transport via uniport (facilitated diffusion)
   Potassium [extracellular space] <-> Potassium [cytosol]
   Genes: NP_bin_55_GM000313

34. L-leucine transport via ABC system
   ATP [cytosol] + H2O [cytosol] + L-Leucine [extracellular space] -> ADP [cytosol] + H+ [cytosol] + L-Leucine [cytosol] + Phosphate [cytosol]
   Genes: NP_bin_55_GM000518

35. L malate reversible transport via proton symport
   H+ [extracellular space] + L-Malate [extracellular space] -> H+ [cytosol] + L-Malate [cytosol]
   Genes: NP_bin_55_GM001061

36. Namalate symporter
   L-Malate [extracellular space] + Sodium [extracellular space] -> L-Malate [cytosol] + Sodium [cytosol]
   Genes: NP_bin_55_GM001061

37. D-methionine transport via ABC system
   ATP [cytosol] + H2O [cytosol] + D-Methionine [extracellular space] -> ADP [cytosol] + H+ [cytosol] + D-Methionine [cytosol] + Phosphate [cytosol]
   Genes: NP_bin_55_GM000037 or NP_bin_55_GM000518

38. L-methionine transport via ABC system
   ATP [cytosol] + H2O [cytosol] + L-Methionine [extracellular space] -> ADP [cytosol] + H+ [cytosol] + L-Methionine [cytosol] + Phosphate [cytosol]
   Genes: NP_bin_55_GM000037 or NP_bin_55_GM000518

39. Magnesium transport in/out via permease (no H+)
   Magnesium [cytosol] <-> Magnesium [extracellular space]
   Genes: NP_bin_55_GM000398 or NP_bin_55_GM000473

40. Manganese transport via ABC system, EC 3.6.3.35
   ATP [cytosol] + H2O [cytosol] + Manganese [extracellular space] -> ADP [cytosol] + H+ [cytosol] + Manganese [cytosol] + Phosphate [cytosol]
   Genes: NP_bin_55_GM000077 or NP_bin_55_GM000870

41. NADH: quinone oxidoreductas, NQR-type
   4 H+ [cytosol] + Sodium [cytosol] + Nicotinamide adenine dinucleotide - reduced [cytosol] + Ubiquinone-8 [cytosol] -> 3 H+ [periplasm] + Sodium [periplasm] + Nicotinamide adenine dinucleotide [cytosol] + Ubiquinol-8 [cytosol]
   Genes: NP_bin_55_GM001366 and NP_bin_55_GM001367 and NP_bin_55_GM001369 and NP_bin_55_GM001370 and NP_bin_55_GM001371

42. Potassium/sodium symport system (periplasm)
   Potassium [periplasm] + Sodium [periplasm] -> Potassium [cytosol] + Sodium [cytosol]
   Genes: NP_bin_55_GM000215

43. Inorganic diphosphatase (sodium translocation)
   H2O [cytosol] + Sodium [cytosol] + Diphosphate [cytosol] -> H+ [cytosol] + Sodium [extracellular space] + 2 Phosphate [cytosol]

44. Propanoyl phosphate transport (transport mechanism unknown - evidence from biolog data)
   Propanoyl phosphate [extracellular space] <-> Propanoyl phosphate [cytosol]

45. L-proline transport via ABC system
   ATP [cytosol] + H2O [cytosol] + L-Proline [extracellular space] -> ADP [cytosol] + H+ [cytosol] + Phosphate [cytosol] + L-Proline [cytosol]
   Genes: NP_bin_55_GM000518

46. Putrescine transport via ABC system, EC 3.6.3.31
   ATP [cytosol] + H2O [cytosol] + Putrescine [extracellular space] -> ADP [cytosol] + H+ [cytosol] + Phosphate [cytosol] + Putrescine [cytosol]
   Genes: NP_bin_55_GM000158

47. Sulfate transport via ABC system, EC 3.6.3.25
   ATP [cytosol] + H2O [cytosol] + Sulfate [extracellular space] -> ADP [cytosol] + H+ [cytosol] + Phosphate [cytosol] + Sulfate [cytosol]
   Genes: NP_bin_55_GM000158 or NP_bin_55_GM000737

48. Sulfur diffusion
   Sulfur [extracellular space] <-> Sulfur [cytosol]
   Genes: none (spontaneous)

49. Taurine transport via ABC system, EC 3.6.3.36
   ATP [cytosol] + H2O [cytosol] + Taurine [extracellular space] -> ADP [cytosol] + H+ [cytosol] + Phosphate [cytosol] + Taurine [cytosol]
   Genes: NP_bin_55_GM000811 and NP_bin_55_GM000812 and NP_bin_55_GM000813

50. Thiosulfate transport via ABC system, EC 3.6.3.25
   ATP [cytosol] + H2O [cytosol] + Thiosulfate [extracellular space] -> ADP [cytosol] + H+ [cytosol] + Phosphate [cytosol] + Thiosulfate [cytosol]
   Genes: NP_bin_55_GM000158 or NP_bin_55_GM000737

51. L-valine transport via ABC system
   ATP [cytosol] + H2O [cytosol] + L-Valine [extracellular space] -> ADP [cytosol] + H+ [cytosol] + Phosphate [cytosol] + L-Valine [cytosol]
   Genes: NP_bin_55_GM000518

52. Zinc transport via ABC system, EC 3.6.3.5
   ATP [cytosol] + H2O [cytosol] + Zinc [extracellular space] -> ADP [cytosol] + H+ [cytosol] + Phosphate [cytosol] + Zinc [cytosol]
   Genes: NP_bin_55_GM000077

53. ADD_xyl
   Diphosphate [extracellular space] + H+ [extracellular space] -> Diphosphate [cytosol] + H+ [cytosol]

54. PIexchange
   Phosphate [extracellular space] <-> Phosphate [cytosol]

55. Acetoin transport via ABC system
   R Acetoin [extracellular space] + ATP [cytosol] + H2O [cytosol] -> R Acetoin [cytosol] + ADP [cytosol] + H+ [cytosol] + Phosphate [cytosol]
   Genes: NP_bin_55_GM001177

56. Acetoin efflux  via ABC system
   R Acetoin [cytosol] + ATP [cytosol] + H2O [cytosol] -> R Acetoin [extracellular space] + ADP [cytosol] + H+ [cytosol] + Phosphate [cytosol]
   Genes: NP_bin_55_GM001177